# Base excision repair - Mycoplasmoides genitalium M2321
KEGG pathway mgc03410
Organism: Mycoplasmoides genitalium M2321 (Prokaryotes > Bacteria > Mycoplasmatota > Mycoplasmoides)
Projected from a reference pathway through KEGG orthologs, so not all of it need apply to this organism.
Only part of this genome's gene assignments is listed here.
Class: Genetic Information Processing > Replication and repair

Base excision repair (BER) is the predominant DNA damage repair pathway for the processing of small base lesions, derived from oxidation and alkylation damages. BER is normally defined as DNA repair initiated by lesion-specific DNA glycosylases and completed by either of the two sub-pathways: short-patch BER where only one nucleotide is replaced and long-patch BER where 2-13 nucleotides are replaced. Each sub-pathway of BER relies on the formation of protein complexes that assemble at the site of the DNA lesion and facilitate repair in a coordinated fashion. This process of complex formation appears to provide an increase in specificity and efficiency to the BER pathway, thereby facilitating the maintenance of genome integrity by preventing the accumulation of highly toxic repair intermediates.

## Genes
* CM9_01395: deoxyribonuclease IV [K01151; EC 3.1.21.2]
* CM9_01495: DNA ligase (NAD+) [K01972; EC 6.5.1.2]
* CM9_00540: uracil-DNA glycosylase [K03648; EC 3.2.2.27]
* CM9_01565: formamidopyrimidine-DNA glycosylase [K10563; EC 3.2.2.23, 4.2.99.18]
